Pathway: Vancomycin resistance - Bifidobacterium animalis subsp. lactis Bi-07
KEGG pathway bls01502
Organism: Bifidobacterium animalis subsp. lactis Bi-07 (Prokaryotes > Bacteria > Actinomycetota > Bifidobacterium)
Projected from a reference pathway through KEGG orthologs, so not all of it need apply to this organism.
Class: Human Diseases > Drug resistance: antimicrobial

Vancomycin (VCM) is a glycopeptide antibiotic agent that inhibits the synthesis of peptidolgycan in the production of bacterial cell walls. It is active in most Gram-positive bacteria and acts by binding to the D-Ala-D-Ala C-terminus of pentapeptide, thus blocking the addition of subunits to the peptidoglycan backbone. The resistance to VCM was first described among enterococci in the late 1980s in Europe. Subsequently, vancomycin-resistant enteococci (VRE) have been observed in many countries. The genes encoding resistance are carried on plasmids that can tranfer themselves from cell to cell and on tranponsons that can jump from plamids to the chromosome. Up to now, at least six resistance operon types are characterized, namely VanA, VanB, VanC, VanD, VanE and VanG. The VanA and VanB operons are detected on plasmids or in the chromosome, whereas the rest are found in the chromosome. In addition, Streptomyces, which is non-pathogenic, non-glycopeptide-producing actinomycete, also shows high-level resistance to VCM. In Streptomyces, novel genes (vanK and vanJ) are characterized with no counterparts found in the resistance clusters of pathogenic bacteria. The expression of vancomycin resistance pathway is induced by the VanS-VanR two component system, and D-Ala-D-Lac or D-Ala-D-Ser dipsipeptides are formed in place of D-Ala-D-Ala dipeptide. Thus, VCM cannot bind to pentadepsipeptide[D-Lac] or pentadepsipeptide[D-Ser]. The D-Ala-D-Lac variation shows high levels of resistance to VCM, especially in VanA type, wheras the D-Ala-D-Ser variation shows low levels of resistance. The modified pepidoglycan can interact with cross-linking enzymes (PBPs), thus cell wall is successfully formed.

Genes
* W91_0255: D-alanine--D-alanine ligase [K01921; EC 6.3.2.4]
* W91_0608: Alanine racemase [K01775; EC 5.1.1.1]
* W91_1233: UDP-N-acetylmuramoylalanyl-D-glutamyl-2,6-diaminopimelate--D-alanyl-D-alanine ligase [K01929; EC 6.3.2.10]
* W91_1232: Phospho-N-acetylmuramoyl-pentapeptide-transferase [K01000; EC 2.7.8.13]
* W91_1229: UDP-N-acetylglucosamine [K02563; EC 2.4.1.227]
